C4 photosynthetic carbon assimilation cycle, NAD-ME type in Chlamydomonas reinhardtii
Subsystem of PlantSEED_Cre_mdl_imported_SEED_model (Fxe/biomodels), a genome-scale metabolic model of Chlamydomonas reinhardtii. It holds 4 reactions.
The model file names no subsystems; reactions are grouped by the subsystem or pathway that their identifiers have in BiGG, VMH, KEGG or MetaCyc, so a group may be only a fragment of its pathway.

1. L-alanine transport via diffusion (extracellular to periplasm) (rxn08104_d0)
   L-Alanine [stroma_0] <=> L-Alanine [cytosol_0]
   Genes: unknown gene

2. L-aspartate transport via diffusion (extracellular to periplasm) (rxn08170_d0)
   L-Aspartate [stroma_0] <=> L-Aspartate [cytosol_0]
   Genes: unknown gene

3. L-aspartate transport via diffusion (extracellular to periplasm) (rxn08170_m0)
   L-Aspartate [mitochondria_0] <=> L-Aspartate [cytosol_0]
   Genes: unknown gene

4. L-aspartate transport via diffusion (extracellular to periplasm) (rxn08170_x0)
   L-Aspartate [peroxisome_0] <=> L-Aspartate [cytosol_0]
   Genes: unknown gene